One subsystem of AGORA2 Salmonella enterica subsp enterica serovar Agona str 29 O 08, a genome-scale metabolic model of Salmonella enterica subsp enterica serovar Agona str 29 O 08, version 2.01: 17 reactions and 23 genes.

reaction | equation | compartment | EC | gene rule | PMID
5aizc decarboxylase | 5-amino-1-(5-phospho-D-ribosyl)imidazole-4-carboxylate + H+ -> 5-amino-1-(5-phospho-D-ribosyl)imidazole + CO2 | cytosol | 4.1.1.21 | (SA29_RS17145 and SA29_RS17140) or SA29_RS17145 or SA29_RS17140 | -
5-Hydroxyisourate amidohydrolase | 5-Hydroxyisourate + H2O <-> 5-Hydroxy-2-oxo-4-ureido-2,5-dihydro-1H-imidazole-5-carboxylate + H+ | cytosol | - | WP_000126601.1 or WP_000459942.1 or SA29_RS08415 | -
Adenosine Deaminase | Adenosine + H2O + H+ -> Inosine + Ammonium | cytosol | 3.5.4.4 | WP_000565565.1 or SA29_RS22315 | -
Purine-Nucleoside Phosphorylase (Inosine) | Inosine + phosphate <-> Hypoxanthine + alpha-D-Ribose 1-phosphate | cytosol | 2.4.2.1, 2.4.2.15 | SA29_RS13000 or SA29_RS27055 or (WP_001119748.1 or WP_000224864.1) | -
Purine-Nucleoside Phosphorylase (Deoxyinosine) | Deoxyinosine + phosphate <-> 2-Deoxy-D-ribose 1-phosphate + Hypoxanthine | cytosol | 2.4.2.1, 2.4.2.4 | SA29_RS13000 or SA29_RS27055 or (WP_000224864.1 or WP_001119748.1) | -
Purine-Nucleoside Phosphorylase (Deoxyadenosine) | 2-deoxyadenosine + phosphate <-> 2-Deoxy-D-ribose 1-phosphate + Adenine | cytosol | 2.4.2.1 | SA29_RS13000 or SA29_RS27055 or (WP_001119748.1 or WP_000224864.1) | -
Purine-Nucleoside Phosphorylase (Deoxyguanosine) | Deoxyguanosine + phosphate <-> 2-Deoxy-D-ribose 1-phosphate + Guanine | cytosol | 2.4.2.1, 2.4.2.4 | SA29_RS13000 or SA29_RS27055 or (WP_000224864.1 or WP_001119748.1) | -
Guanine Deaminase | Guanine + H2O + H+ -> Ammonium + Xanthine | cytosol | 3.5.4.3 | SA29_RS22315 or WP_000565565.1 | -
Xanthine phosphoribosyltransferase, reversible | Diphosphate + Xanthosine 5-phosphate <-> 5-Phospho-alpha-D-ribose 1-diphosphate + Xanthine | cytosol | 2.4.2.22, 2.4.2.8 | SA29_RS25710 or SA29_RS07850 or WP_001292018.1 | -
Purine-Nucleoside Phosphorylase (Guanosine) | Guanosine + phosphate <-> Guanine + alpha-D-Ribose 1-phosphate | cytosol | 2.4.2.1, 2.4.2.15 | SA29_RS13000 or SA29_RS27055 or (WP_001119748.1 or WP_000224864.1) | -
Purine nucleoside:orthophosphate ribosyltransferase | Nebularine + phosphate <-> Purine + alpha-D-Ribose 1-phosphate | cytosol | - | WP_000224864.1 or WP_001119748.1 | -
adenosine hydrolase | Adenosine + H2O -> Adenine + D-ribose | cytosol | 3.2.2.8 | SA29_RS13390 | -
allantoinase | Allantoin + H2O -> allantoate + H+ | cytosol | 3.5.2.5 | SA29_RS17195 | -
Allantoate amidinohydrolase | allantoate + H2O <-> (-)-Ureidoglycolate + Urea | cytosol | 3.5.3.4 | WP_024140369.1 | -
ureidoglycolate dehydrogenase | NAD+ + (-)-Ureidoglycolate -> H+ + NADH + Oxalureate | cytosol | 1.1.1.154 | (WP_000703929.1 or SA29_RS17170 or WP_000104231.1) or (WP_000104231.1 or SA29_RS17170 or WP_000703929.1) | -
(S)-urdglyc[c]:nad[c]P+ oxidoreductase | NADP+ + (-)-Ureidoglycolate <-> H+ + NADPH + Oxalureate | cytosol | 1.1.1.154 | (WP_000104231.1 or SA29_RS17170 or WP_000703929.1) or (WP_000104231.1 or WP_000703929.1 or SA29_RS17170) | -
5-Nucleotidase (IMP) | H2O + IMP -> Inosine + phosphate | cytosol | 3.1.3.5, 3.1.3.99 | SA29_RS17335 or SA29_RS13305 or SA29_RS17400 | -

Genes: SA29_RS17145, SA29_RS17140, WP_000126601.1, WP_000459942.1, SA29_RS08415, WP_000565565.1, SA29_RS22315, SA29_RS13390, WP_024140369.1, SA29_RS17195, SA29_RS17335, SA29_RS13305, SA29_RS17400, WP_000224864.1, WP_001119748.1, SA29_RS13000, SA29_RS27055, WP_000703929.1, SA29_RS17170, WP_000104231.1, SA29_RS25710, SA29_RS07850, WP_001292018.1

Subsystem: Purine catabolism